One subsystem of Path2Models BMID000000142139, a genome-scale metabolic model of Cronobacter sakazakii SP291: 6 reactions and 7 genes.
The model assigns no subsystems; reactions are grouped by the KEGG pathway of their KEGG reaction, so a group may be only a fragment of its pathway. Arrows are two-way because the pipeline did not curate directions.

1. (S)-3-Hydroxybutanoyl-CoA hydro-lyase, EC 4.2.1.-, 4.2.1.116, 4.2.1.17, 4.2.1.55
   H2O + crotonoyl-CoA(4-) <=> (S)-3-hydroxybutanoyl-CoA(4-)  (intracellular)
   Genes: CSSP291_04480 or CSSP291_17190

2. (S)-3-Hydroxybutanoyl-CoA:NAD+ oxidoreductase, EC 1.1.1.157, 1.1.1.211, 1.1.1.35
   H(+) + NADH(2-) + acetoacetyl-CoA(4-) <=> (S)-3-hydroxybutanoyl-CoA(4-) + NAD(+)  (intracellular)
   Genes: CSSP291_04480 or CSSP291_17190

3. 2-oxoadipate dehydrogenase complex, EC 1.2.1.52, 1.2.4.2, 1.8.1.4, 2.3.1.61
   CoA + 2-oxoadipate(2-) + NAD(+) <=> NADH(2-) + CO(2) + glutaryl-CoA(5-)  (intracellular)
   Genes: CSSP291_12390

4. 3-(indol-3-yl)pyruvate carboxy-lyase [(2-indol-3-yl)acetaldehyde-forming], EC 4.1.1.43, 4.1.1.74
   H(+) + 3-(indol-3-yl)pyruvate <=> CO(2) + indole-3-acetaldehyde  (intracellular)
   Genes: CSSP291_04140

5. Acetyl-CoA:acetyl-CoA C-acetyltransferase, EC 2.3.1.16, 2.3.1.9
   CoA + acetoacetyl-CoA(4-) <=> 2 acetyl-CoA(4-)  (intracellular)
   Genes: CSSP291_02345

6. R02670, EC 1.11.1.21, 1.11.1.6
   2 H(+) + 2 hydrogen peroxide + 2 superoxide + Cinnavalininate <=> 2 3-hydroxyanthranilate + 4 dioxygen  (intracellular)
   Genes: CSSP291_10180 or CSSP291_01950

Genes: CSSP291_04480, CSSP291_17190, CSSP291_02345, CSSP291_10180, CSSP291_01950, CSSP291_04140, CSSP291_12390

Subsystem: Tryptophan metabolism